One subsystem of filtered-Reactions.tbl (DriesClose/Validation-PaRMMoSaHN), a genome-scale metabolic model of an organism or community that the file does not name: 20 reactions and 7 genes.

reaction | equation | compartment | EC | gene rule | PMID
Adenosine aminohydrolase | H2O + H+ + Adenosine -> NH3 + Inosine | cytosol | 3.5.4.4 | MAHDIM_02080 | -
inosine:phosphate alpha-D-ribosyltransferase | Phosphate + Inosine <-> Ribose 1-phosphate + HYXN | cytosol | 2.4.2.1 | MAHDIM_05750 | -
IMP:diphosphate phospho-D-ribosyltransferase | PRPP + HYXN -> PPi + H+ + IMP | cytosol | 2.4.2.8 | MAHDIM_00525 or MAHDIM_08255 | -
Deoxyinosine:orthophosphate ribosyltransferase | Phosphate + Deoxyinosine <-> HYXN + deoxyribose-1-phosphate | cytosol | 2.4.2.2, 2.4.2.4 | MAHDIM_05750 or MAHDIM_07850 | -
Deoxyguanosine:orthophosphate ribosyltransferase | Phosphate + Deoxyguanosine <-> Guanine + deoxyribose-1-phosphate | cytosol | 2.4.2.2, 2.4.2.4 | MAHDIM_05750 or MAHDIM_07850 | -
GMP:diphosphate 5-phospho-alpha-D-ribosyltransferase | PRPP + Guanine -> PPi + H+ + GMP | cytosol | 2.4.2.7 | MAHDIM_00525 or MAHDIM_03675 or MAHDIM_06525 or MAHDIM_08255 | -
guanosine:phosphate alpha-D-ribosyltransferase | Phosphate + Guanosine <-> Ribose 1-phosphate + Guanine | cytosol | 2.4.2.1 | MAHDIM_05750 | -
Adenosine:phosphate alpha-D-ribosyltransferase | Phosphate + Adenosine <-> Adenine + Ribose 1-phosphate | cytosol | 2.4.2.1 | MAHDIM_05750 | -
AMP:diphosphate phospho-D-ribosyltransferase | PRPP + Adenine -> PPi + H+ + AMP | cytosol | 2.4.2.7 | MAHDIM_00525 or MAHDIM_03675 or MAHDIM_08255 | -
Deoxyadenosine:orthophosphate ribosyltransferase | Phosphate + Deoxyadenosine <-> Adenine + deoxyribose-1-phosphate | cytosol | 2.4.2.1 | MAHDIM_05750 | -
deoxyuridine:orthophosphate 2-deoxy-D-ribosyltransferase | Phosphate + Deoxyuridine <-> Uracil + deoxyribose-1-phosphate | cytosol | 2.4.2.2, 2.4.2.4 | MAHDIM_05750 or MAHDIM_07850 | -
purine-nucleoside:phosphate ribosyltransferase | Phosphate + Nebularine <-> Ribose 1-phosphate + Purine | cytosol | 2.4.2.1 | MAHDIM_05750 | -
N-Ribosylnicotinamide:orthophosphate ribosyltransferase | Phosphate + N-Ribosylnicotinamide -> H+ + Ribose 1-phosphate + Nicotinamide | cytosol | 2.4.2.1 | MAHDIM_05750 | -
Nicotinate D-ribonucleoside:orthophosphate ribosyltransferase | Phosphate + Nicotinate D-ribonucleoside -> H+ + Ribose 1-phosphate + Niacin | cytosol | 2.4.2.1 | MAHDIM_05750 | -
Xanthosine:orthophosphate ribosyltransferase | Phosphate + Xanthosine -> Ribose 1-phosphate + XAN | cytosol | 2.4.2.1 | MAHDIM_05750 | -
XMP:pyrophosphate phosphoribosyltransferase | PRPP + XAN -> PPi + H+ + XMP | cytosol | 2.4.2.22 | MAHDIM_00525 or MAHDIM_06525 or MAHDIM_08255 | -
Deoxyadenosine aminohydrolase | H2O + H+ + Deoxyadenosine -> NH3 + Deoxyinosine | cytosol | 3.5.4.4 | MAHDIM_02080 | -
6-thioinosine 5'-monophosphate:diphosphate phospho-D-ribosyltransferase | PRPP + Mercaptopurine <-> PPi + 6-Thioinosine 5'-monophosphate | cytosol | 2.4.2.8 | MAHDIM_00525 or MAHDIM_08255 | -
6-methylthiopurine 5'-monophosphate ribonucleotide:diphosphate phospho-D-ribosyltransferase | PRPP + 6-Methylmercaptopurine -> PPi + 6-Methylthioinosine-5'-monophosphate | cytosol | 2.4.2.8 | MAHDIM_00525 or MAHDIM_08255 | -
6-thioguanosine monophosphate:diphosphate phospho-D-ribosyltransferase | PRPP + Thioguanine <-> PPi + 6-Thioguanosine monophosphate | cytosol | 2.4.2.8 | MAHDIM_00525 or MAHDIM_08255 | -

Subsystem: adenine and adenosine salvage III